filtered-Reactions.tbl (DriesClose/Validation-PaRMMoSaHN): CMP-legionaminate biosynthesis I
Organism: an organism or community that the file does not name
3 reactions and 2 genes.

reaction | equation | compartment | EC | gene rule | PMID
rxn00555_c0: L-glutamine:D-fructose-6-phosphate isomerase (deaminating) | L-Glutamine + D-fructose-6-phosphate ⇌ L-Glutamate + D-Glucosamine phosphate | cytosol | 2.6.1.16, 5.3.1.19 | KMAKEL_20590 | -
rxn15064_c0: L-glutamine:D-fructose-6-phosphate isomerase (deaminating) | L-Glutamine + 6-O-phosphonato-beta-D-fructofuranose ⇌ L-Glutamate + D-Glucosamine phosphate | cytosol | 2.6.1.16, 5.3.1.19 | KMAKEL_20590 | -
rxn01485_c0: D-Glucosamine 1-phosphate 1,6-phosphomutase | D-Glucosamine1-phosphate ⇌ D-Glucosamine phosphate | cytosol | 5.4.2.10 | KMAKEL_12635 | -

Genes: KMAKEL_20590, KMAKEL_12635